Pathway: Cysteine and methionine metabolism - Bifidobacterium adolescentis 22L
KEGG pathway badl00270
Organism: Bifidobacterium adolescentis 22L (Prokaryotes > Bacteria > Actinomycetota > Bifidobacterium)
The steps and any description are KEGG's general ones. This genome's genes are matched to them by orthology.
Class: Metabolism > Amino acid metabolism

## Methionine biosynthesis, aspartate => homoserine => methionine (module M00017, complete in this genome)
1. L-Aspartate => 4-Phospho-L-aspartate. ATP + L-Aspartate <=> ADP + 4-Phospho-L-aspartate (R00480, EC 2.7.2.4). Catalysed by aspartate kinase: BADO_0149.
2. 4-Phospho-L-aspartate => L-Aspartate 4-semialdehyde. L-Aspartate 4-semialdehyde + Orthophosphate + NADP+ <=> 4-Phospho-L-aspartate + NADPH + H+ (R02291, EC 1.2.1.11). Catalysed by aspartate-semialdehyde dehydrogenase: BADO_0151.
3. L-Aspartate 4-semialdehyde <=> L-Homoserine. L-Homoserine + NAD+ <=> L-Aspartate 4-semialdehyde + NADH + H+ (R01773, EC 1.1.1.3). Catalysed by homoserine dehydrogenase: BADO_1615. Alternatively: L-Homoserine + NADP+ <=> L-Aspartate 4-semialdehyde + NADPH + H+ (R01775, EC 1.1.1.3). Catalysed by homoserine dehydrogenase: BADO_1615.
4. L-Homoserine <=> O-Succinyl-L-homoserine. Succinyl-CoA + L-Homoserine <=> CoA + O-Succinyl-L-homoserine (R01777, EC 2.3.1.46). Catalysed by homoserine O-succinyltransferase/O-acetyltransferase: BADO_1597.
5. O-Succinyl-L-homoserine => L-Cystathionine. O-Succinyl-L-homoserine + L-Cysteine <=> L-Cystathionine + Succinate (R03260, EC 2.5.1.48). Catalysed by cystathionine gamma-synthase: BADO_0503.
6. From the product of step 3: L-Homoserine => O-Phospho-L-homoserine. ATP + L-Homoserine <=> ADP + O-Phospho-L-homoserine (R01771, EC 2.7.1.39). Catalysed by homoserine kinase: BADO_1616.
7. O-Phospho-L-homoserine => L-Cystathionine. Reaction R13363. No gene is listed for this step.
8. L-Cystathionine => L-Homocysteine. L-Cystathionine + H2O <=> L-Homocysteine + Ammonia + Pyruvate (R01286, EC 4.4.1.13). Catalysed by cysteine-S-conjugate beta-lyase: BADO_0519; cysteine-S-conjugate beta-lyase: BADO_0679, BADO_1322.
9. L-Homocysteine => L-Methionine. 5-Methyltetrahydropteroyltri-L-glutamate + L-Homocysteine <=> Tetrahydropteroyltri-L-glutamate + L-Methionine (R04405, EC 2.1.1.14). Catalysed by 5-methyltetrahydropteroyltriglutamate--homocysteine methyltransferase: BADO_0804.

## Methionine degradation (module M00035, partly present)
1. L-Methionine => S-Adenosyl-L-methionine. Orthophosphate + Diphosphate + S-Adenosyl-L-methionine <=> ATP + L-Methionine + H2O (R00177, EC 2.5.1.6). Catalysed by S-adenosylmethionine synthetase: BADO_0554.
2. S-Adenosyl-L-methionine => S-Adenosyl-L-homocysteine. S-Adenosyl-L-methionine + DNA cytosine <=> S-Adenosyl-L-homocysteine + 5-Methylcytosine in DNA (R04858, EC 2.1.1.37). Catalysed by DNA (cytosine-5)-methyltransferase 1: BADO_0964, BADO_1502.
3. S-Adenosyl-L-homocysteine => L-Homocysteine. Reaction R00192. No gene is listed for this step.
4. L-Serine + L-Homocysteine => L-Cystathionine. L-Serine + L-Homocysteine <=> L-Cystathionine + H2O (R01290, EC 4.2.1.22). Catalysed by cystathionine beta-synthase: BADO_0502.

## Cysteine biosynthesis, methionine => cysteine (module M00609, partly present)
1. L-Methionine => S-Adenosyl-L-methionine. Reaction R00177 (BADO_0554), as in step 1 of module M00035.
2. S-Adenosyl-L-methionine => S-Adenosyl-L-homocysteine. Reaction R10404. No gene is listed for this step.
3. S-Adenosyl-L-homocysteine => S-Ribosyl-L-homocysteine. S-Adenosyl-L-homocysteine + H2O <=> S-Ribosyl-L-homocysteine + Adenine (R00194, EC 3.2.2.9). Catalysed by adenosylhomocysteine nucleosidase: BADO_0283.
4. S-Ribosyl-L-homocysteine => L-Homocysteine. S-Ribosyl-L-homocysteine <=> (S)-4,5-Dihydroxypentane-2,3-dione + L-Homocysteine (R01291, EC 4.4.1.21). Catalysed by S-ribosylhomocysteine lyase: BADO_0505.
5. L-Homocysteine => L-Cystathionine. Reaction R10305. No gene is listed for this step.
6. L-Cystathionine <=> L-Cysteine. Reaction R01001. No gene is listed for this step.

## Further reactions
* 5'-Methylthioadenosine => 5-Methylthio-D-ribose. 5'-Methylthioadenosine + H2O <=> Adenine + 5-Methylthio-D-ribose (R01401, EC 3.2.2.9). Catalysed by adenosylhomocysteine nucleosidase: BADO_0283.
* 5'-Methylthioadenosine => S-Methyl-5-thio-D-ribose 1-phosphate. 5'-Methylthioadenosine + Orthophosphate <=> Adenine + S-Methyl-5-thio-D-ribose 1-phosphate (R01402, EC 2.4.2.28). Catalysed by purine-nucleoside/S-methyl-5'-thioadenosine phosphorylase / adenosine deaminase: BADO_0276.
* Methanethiol => L-Methionine. O-Acetyl-L-homoserine + Methanethiol <=> L-Methionine + Acetate (R00651, EC 2.5.1.49). Catalysed by O-acetylhomoserine (thiol)-lyase: BADO_0426, BADO_0611.
* L-Homoserine => O-Acetyl-L-homoserine. Acetyl-CoA + L-Homoserine <=> CoA + O-Acetyl-L-homoserine (R01776, EC 2.3.1.31). Catalysed by homoserine O-succinyltransferase/O-acetyltransferase: BADO_1597.
* O-Acetyl-L-homoserine => L-Homocysteine. O-Acetyl-L-homoserine + Hydrogen sulfide <=> L-Homocysteine + Acetate (R01287, EC 2.5.1.49). Catalysed by O-acetylhomoserine (thiol)-lyase: BADO_0426, BADO_0611.
* O-Acetyl-L-homoserine => L-Homocysteine. O-Acetyl-L-homoserine + Thiosulfate + Thioredoxin + H+ <=> L-Homocysteine + Sulfite + Thioredoxin disulfide + Acetate (R02026). Catalysed by cystathionine gamma-synthase: BADO_0503; O-acetylhomoserine (thiol)-lyase: BADO_0426, BADO_0611.
* O-Acetyl-L-homoserine => L-Cystathionine. O-Acetyl-L-homoserine + L-Cysteine <=> L-Cystathionine + Acetate (R03217, EC 2.5.1.48). Catalysed by cystathionine gamma-synthase: BADO_0503.
* O-Succinyl-L-homoserine => 2-Oxobutanoate. O-Succinyl-L-homoserine + H2O <=> 2-Oxobutanoate + Succinate + Ammonia (R00999, EC 2.5.1.48). Catalysed by cystathionine gamma-synthase: BADO_0503.
* 2-Oxobutanoate <=> (S)-2-Aminobutanoate. (S)-2-Aminobutanoate + 2-Oxoglutarate <=> 2-Oxobutanoate + L-Glutamate (R10991, EC 2.6.1.42). Catalysed by branched-chain amino acid aminotransferase: BADO_0791.
* (S)-2-Aminobutanoate => gamma-L-Glutamyl-L-2-aminobutyrate. ATP + L-Glutamate + (S)-2-Aminobutanoate <=> ADP + Orthophosphate + gamma-L-Glutamyl-L-2-aminobutyrate (R10993, EC 6.3.2.2). Catalysed by glutamate---cysteine ligase: BADO_1652.
* O-Succinyl-L-homoserine => L-Homocysteine. O-Succinyl-L-homoserine + Hydrogen sulfide <=> L-Homocysteine + Succinate (R01288, EC 2.5.1.48). Catalysed by cystathionine gamma-synthase: BADO_0503.
* L-Cysteine <=> Pyruvate. L-Cysteine + H2O <=> Hydrogen sulfide + Pyruvate + Ammonia (R00782, EC 4.4.1.13). Catalysed by cysteine-S-conjugate beta-lyase: BADO_0519; cysteine-S-conjugate beta-lyase: BADO_0679, BADO_1322.
* 3-Sulfino-L-alanine => 3-Sulfinylpyruvate. 3-Sulfino-L-alanine + 2-Oxoglutarate <=> 3-Sulfinylpyruvate + L-Glutamate (R02619, EC 2.6.1.1). Catalysed by aspartate aminotransferase: BADO_0253; aspartate aminotransferase: BADO_0204.
* Mercaptopyruvate => 3-Mercaptolactate. 3-Mercaptolactate + NAD+ <=> Mercaptopyruvate + NADH + H+ (R03104, EC 1.1.1.27). Catalysed by L-lactate dehydrogenase: BADO_1167.
* L-Cysteine <=> Mercaptopyruvate. L-Cysteine + 2-Oxoglutarate <=> Mercaptopyruvate + Glutamate (R00896, EC 2.6.1.1). Catalysed by aspartate aminotransferase: BADO_0253; aspartate aminotransferase: BADO_0204.
* L-Cysteate <=> 3-Sulfopyruvate. L-Cysteate + 2-Oxoglutarate <=> 3-Sulfopyruvate + L-Glutamate (R02433, EC 2.6.1.1). Catalysed by aspartate aminotransferase: BADO_0253; aspartate aminotransferase: BADO_0204.
* L-Cystine => Thiocysteine. L-Cystine + H2O <=> Pyruvate + Ammonia + Thiocysteine (R02408, EC 4.4.1.13). Catalysed by cysteine-S-conjugate beta-lyase: BADO_0519; cysteine-S-conjugate beta-lyase: BADO_0679, BADO_1322.
* L-Serine => Dehydroalanine. L-Serine <=> Dehydroalanine + H2O (R00590, EC 4.3.1.17). Catalysed by L-serine dehydratase: BADO_0694.
* O-Phospho-L-serine <=> 3-Phosphonooxypyruvate. O-Phospho-L-serine + 2-Oxoglutarate <=> 3-Phosphonooxypyruvate + L-Glutamate (R04173, EC 2.6.1.52). Catalysed by phosphoserine aminotransferase: BADO_0389.
* 3-Phosphonooxypyruvate <=> 3-Phospho-D-glycerate. 3-Phospho-D-glycerate + NAD+ <=> 3-Phosphonooxypyruvate + NADH + H+ (R01513, EC 1.1.1.95). Catalysed by D-3-phosphoglycerate dehydrogenase / 2-oxoglutarate reductase: BADO_1162.

## Modules complete in this genome
* Methionine biosynthesis, aspartate => homoserine => methionine (M00017)
